# Biosynthesis of cofactors - Helicobacter pylori SJM180
KEGG pathway hpm01240
Organism: Helicobacter pylori SJM180 (Prokaryotes > Bacteria > Campylobacterota > Helicobacter)
Projected from a reference pathway through KEGG orthologs, so not all of it need apply to this organism.
Class: Pathway map

Heme biosynthesis, plants and bacteria, glutamate => heme (module M00121, complete in this genome):
(1) L-Glutamate => L-Glutamyl-tRNA(Glu). tRNA(Glu) + L-Glutamate + ATP <=> L-Glutamyl-tRNA(Glu) + Diphosphate + AMP (R05578, EC 6.1.1.17). Catalysed by glutamyl-tRNA synthetase: gltX (HPSJM_02385), HPSJM_03275.
(2) L-Glutamyl-tRNA(Glu) => (S)-4-Amino-5-oxopentanoate. L-Glutamyl-tRNA(Glu) + NADPH + H+ <=> (S)-4-Amino-5-oxopentanoate + tRNA(Glu) + NADP+ (R04109, EC 1.2.1.70). Catalysed by glutamyl-tRNA reductase: hemA (HPSJM_01320).
(3) (S)-4-Amino-5-oxopentanoate => 5-Aminolevulinate. 5-Aminolevulinate <=> (S)-4-Amino-5-oxopentanoate (R02272, EC 5.4.3.8). Catalysed by glutamate-1-semialdehyde 2,1-aminomutase: HPSJM_01650.
(4) 5-Aminolevulinate => Porphobilinogen. 2 5-Aminolevulinate <=> Porphobilinogen + 2 H2O (R00036, EC 4.2.1.24). Catalysed by porphobilinogen synthase: HPSJM_00885.
(5) Porphobilinogen => Hydroxymethylbilane. 4 Porphobilinogen + H2O <=> Hydroxymethylbilane + 4 Ammonia (R00084, EC 2.5.1.61). Catalysed by hydroxymethylbilane synthase: hemC (HPSJM_01310).
(6) Hydroxymethylbilane => Uroporphyrinogen III. Hydroxymethylbilane <=> Uroporphyrinogen III + H2O (R03165, EC 4.2.1.75). Catalysed by uroporphyrinogen-III synthase: hemD (HPSJM_06105).
(7) Uroporphyrinogen III => Coproporphyrinogen III. Uroporphyrinogen III <=> Coproporphyrinogen III + 4 CO2 (R03197, EC 4.1.1.37). Catalysed by uroporphyrinogen decarboxylase: hemE (HPSJM_03060).
(8) Coproporphyrinogen III => Protoporphyrinogen IX. Coproporphyrinogen III + 2 S-Adenosyl-L-methionine <=> Protoporphyrinogen IX + 2 CO2 + 2 L-Methionine + 2 5'-Deoxyadenosine (R06895, EC 1.3.98.3). Catalysed by oxygen-independent coproporphyrinogen III oxidase: HPSJM_03385.
(9) Protoporphyrinogen IX => Protoporphyrin. Protoporphyrinogen IX + 3 Acceptor <=> Protoporphyrin + 3 Reduced acceptor (R12605, EC 1.3.99.-). Catalysed by protoporphyrinogen IX oxidase: HPSJM_07570.
(10) Protoporphyrin => Heme. Protoporphyrin + Fe2+ <=> Heme + 2 H+ (R00310, EC 4.98.1.1). Catalysed by protoporphyrin/coproporphyrin ferrochelatase: hemH (HPSJM_05310).

Pyrimidine ribonucleotide biosynthesis, UMP => UDP/UTP,CDP/CTP (module M00052, complete in this genome):
(1) UMP <=> UDP. ATP + UMP <=> ADP + UDP (R00158, EC 2.7.4.22). Catalysed by uridylate kinase: pyrH (HPSJM_03940).
(2) UDP <=> UTP. ATP + UDP <=> ADP + UTP (R00156, EC 2.7.4.6). Catalysed by nucleoside-diphosphate kinase: ndk (HPSJM_01075).
(3) UTP => CTP. ATP + UTP + Ammonia <=> ADP + Orthophosphate + CTP (R00571, EC 6.3.4.2). Catalysed by CTP synthase: pyrG (HPSJM_01830). Alternatively: ATP + UTP + L-Glutamine + H2O <=> ADP + Orthophosphate + CTP + L-Glutamate (R00573, EC 6.3.4.2). Catalysed by CTP synthase: pyrG.
(4) CTP <=> CDP. ATP + CDP <=> ADP + CTP (R00570, EC 2.7.4.6). Catalysed by nucleoside-diphosphate kinase: ndk.

Coenzyme A biosynthesis, pantothenate => CoA (module M00120, complete in this genome):
(1) Pantothenate => D-4'-Phosphopantothenate. ATP + Pantothenate <=> ADP + D-4'-Phosphopantothenate (R03018, EC 2.7.1.33). Catalysed by type III pantothenate kinase: HPSJM_04375.
(2) D-4'-Phosphopantothenate => (R)-4'-Phosphopantothenoyl-L-cysteine. CTP + D-4'-Phosphopantothenate + L-Cysteine <=> CMP + Diphosphate + (R)-4'-Phosphopantothenoyl-L-cysteine (R04231, EC 6.3.2.5). Catalysed by phosphopantothenoylcysteine decarboxylase / phosphopantothenate---cysteine ligase: HPSJM_04280.
(3) (R)-4'-Phosphopantothenoyl-L-cysteine => Pantetheine 4'-phosphate. (R)-4'-Phosphopantothenoyl-L-cysteine <=> Pantetheine 4'-phosphate + CO2 (R03269, EC 4.1.1.36). Catalysed by phosphopantothenoylcysteine decarboxylase / phosphopantothenate---cysteine ligase: HPSJM_04280.
(4) Pantetheine 4'-phosphate => Dephospho-CoA. ATP + Pantetheine 4'-phosphate <=> Diphosphate + Dephospho-CoA (R03035, EC 2.7.7.3). Catalysed by pantetheine-phosphate adenylyltransferase: coaD (HPSJM_07520).
(5) Dephospho-CoA => CoA. ATP + Dephospho-CoA <=> ADP + CoA (R00130, EC 2.7.1.24). Catalysed by dephospho-CoA kinase: coaE (HPSJM_04220).

Biotin biosynthesis, pimeloyl-ACP/CoA => biotin (module M00123, complete in this genome):
(1) Pimeloyl-[acyl-carrier protein] => 8-Amino-7-oxononanoate. Pimeloyl-[acyl-carrier protein] + L-Alanine <=> 8-Amino-7-oxononanoate + Acyl-carrier protein + CO2 (R10124, EC 2.3.1.47). Catalysed by 8-amino-7-oxononanoate synthase: HPSJM_03030.
(2) New starting compound: Pimeloyl-CoA => 8-Amino-7-oxononanoate. Pimeloyl-CoA + L-Alanine <=> 8-Amino-7-oxononanoate + CoA + CO2 (R03210, EC 2.3.1.47). Catalysed by 8-amino-7-oxononanoate synthase: HPSJM_03030.
(3) 8-Amino-7-oxononanoate => 7,8-Diaminononanoate. S-Adenosyl-L-methionine + 8-Amino-7-oxononanoate <=> S-Adenosyl-4-methylthio-2-oxobutanoate + 7,8-Diaminononanoate (R03231, EC 2.6.1.62). Catalysed by adenosylmethionine---8-amino-7-oxononanoate aminotransferase: HPSJM_04985.
(4) 7,8-Diaminononanoate => Dethiobiotin. ATP + 7,8-Diaminononanoate + CO2 <=> ADP + Orthophosphate + Dethiobiotin (R03182, EC 6.3.3.3). Catalysed by dethiobiotin synthetase: HPSJM_00165.
(5) Dethiobiotin => Biotin. Dethiobiotin + Sulfur donor + 2 S-Adenosyl-L-methionine + 2 e- + 2 H+ <=> Biotin + 2 L-Methionine + 2 5'-Deoxyadenosine (R01078, EC 2.8.1.6). Catalysed by biotin synthase: HPSJM_07110.

Molybdenum cofactor biosynthesis, GTP => molybdenum cofactor (module M00880, complete in this genome):
(1) GTP => (8S)-3',8-Cyclo-7,8-dihydroguanosine 5'-triphosphate. GTP + S-Adenosyl-L-methionine + Reduced acceptor <=> (8S)-3',8-Cyclo-7,8-dihydroguanosine 5'-triphosphate + 5'-Deoxyadenosine + L-Methionine + Acceptor (R09394, EC 4.1.99.22). Catalysed by GTP 3',8-cyclase: moaA (HPSJM_03895).
(2) (8S)-3',8-Cyclo-7,8-dihydroguanosine 5'-triphosphate => Precursor Z. (8S)-3',8-Cyclo-7,8-dihydroguanosine 5'-triphosphate + H2O <=> Precursor Z + Diphosphate (R11372, EC 4.6.1.17). Catalysed by cyclic pyranopterin monophosphate synthase: moaC (HPSJM_04040).
(3) Precursor Z => Molybdopterin. Precursor Z + 2 Thiocarboxy-[sulfur-carrier protein] <=> Molybdopterin + 2 Sulfur-carrier protein (R09395, EC 2.8.1.12). Catalysed by molybdopterin synthase catalytic subunit: HPSJM_04050.
(4) Molybdopterin => Adenylated molybdopterin. ATP + Molybdopterin <=> Diphosphate + Adenylated molybdopterin (R09726, EC 2.7.7.75). Catalysed by molybdopterin adenylyltransferase: mogA (HPSJM_04045).
(5) Adenylated molybdopterin => Molybdoenzyme molybdenum cofactor. Adenylated molybdopterin + Molybdate <=> Molybdoenzyme molybdenum cofactor + AMP + H2O (R09735, EC 2.10.1.1). Catalysed by molybdopterin molybdotransferase: HPSJM_00925.

Menaquinone biosynthesis, modified futalosine pathway (module M00931, complete in this genome):
(1) Chorismate => 3-[(1-Carboxyvinyl)oxy]benzoate. Chorismate <=> 3-[(1-Carboxyvinyl)oxy]benzoate + H2O (R10666, EC 4.2.1.151). Catalysed by chorismate dehydratase: HPSJM_03945.
(2) 3-[(1-Carboxyvinyl)oxy]benzoate => 6-Amino-6-deoxyfutalosine. S-Adenosyl-L-methionine + 3-[(1-Carboxyvinyl)oxy]benzoate + H2O <=> 6-Amino-6-deoxyfutalosine + L-Methionine + HCO3- (R10667, EC 2.5.1.120). Catalysed by aminodeoxyfutalosine synthase: HPSJM_03330.
(3) 6-Amino-6-deoxyfutalosine => Dehypoxanthine futalosine. 6-Amino-6-deoxyfutalosine + H2O <=> Dehypoxanthine futalosine + Adenine (R10668, EC 3.2.2.30). Catalysed by adenosylhomocysteine/aminodeoxyfutalosine nucleosidase: HPSJM_00505.
(4) Dehypoxanthine futalosine => Cyclic dehypoxanthine futalosine. Dehypoxanthine futalosine + S-Adenosyl-L-methionine <=> Cyclic dehypoxanthine futalosine + 5'-Deoxyadenosine + L-Methionine (R08588, EC 1.21.98.1). Catalysed by cyclic dehypoxanthinyl futalosine synthase: HPSJM_03340.
(5) Cyclic dehypoxanthine futalosine => 1,4-Dihydroxy-6-naphthoate. Cyclic dehypoxanthine futalosine <=> 1,4-Dihydroxy-6-naphthoate + Glycerone (R08589, EC 4.1.99.29). Catalysed by 5,8-dihydroxy-2-naphthoate synthase: HPSJM_00830.

Adenine ribonucleotide biosynthesis, IMP => ADP,ATP (module M00049, complete in this genome):
(1) IMP => N6-(1,2-Dicarboxyethyl)-AMP. GTP + IMP + L-Aspartate <=> GDP + Orthophosphate + N6-(1,2-Dicarboxyethyl)-AMP (R01135, EC 6.3.4.4). Catalysed by adenylosuccinate synthase: HPSJM_01400.
(2) N6-(1,2-Dicarboxyethyl)-AMP => AMP. N6-(1,2-Dicarboxyethyl)-AMP <=> Fumarate + AMP (R01083, EC 4.3.2.2). Catalysed by adenylosuccinate lyase: HPSJM_05500.
(3) AMP => ADP. ATP + AMP <=> 2 ADP (R00127, EC 2.7.4.3). Catalysed by adenylate kinase: adk (HPSJM_03130).
(4) ADP => ATP. ATP + NDP <=> ADP + Nucleoside triphosphate (R00331, EC 2.7.4.6). Catalysed by nucleoside-diphosphate kinase: ndk.

Pimeloyl-ACP biosynthesis, BioC-BioH pathway, malonyl-ACP => pimeloyl-ACP (module M00572, partly present):
(1) Malonyl-[acyl-carrier protein] => Malonyl-[acp] methyl ester. S-Adenosyl-L-methionine + Malonyl-[acyl-carrier protein] <=> S-Adenosyl-L-homocysteine + Malonyl-[acp] methyl ester (R09543, EC 2.1.1.197). Catalysed by malonyl-CoA O-methyltransferase: HPSJM_06270.
(2) Malonyl-[acp] methyl ester => 3-Ketoglutaryl-[acp] methyl ester. Malonyl-[acp] methyl ester + Malonyl-[acyl-carrier protein] <=> 3-Ketoglutaryl-[acp] methyl ester + CO2 + Acyl-carrier protein (R10115, EC 2.3.1.179). Catalysed by 3-oxoacyl-[acyl-carrier-protein] synthase II: HPSJM_02830.
(3) 3-Ketoglutaryl-[acp] methyl ester => 3-Hydroxyglutaryl-[acp] methyl ester. 3-Ketoglutaryl-[acp] methyl ester + NADPH + H+ <=> 3-Hydroxyglutaryl-[acp] methyl ester + NADP+ (R10116, EC 1.1.1.100). Catalysed by 3-oxoacyl-[acyl-carrier protein] reductase: fabG (HPSJM_02840).
(4) 3-Hydroxyglutaryl-[acp] methyl ester => Enoylglutaryl-[acp] methyl ester. 3-Hydroxyglutaryl-[acp] methyl ester <=> Enoylglutaryl-[acp] methyl ester + H2O (R10117, EC 4.2.1.59). Catalysed by 3-hydroxyacyl-[acyl-carrier-protein] dehydratase: fabZ (HPSJM_07065).
(5) Enoylglutaryl-[acp] methyl ester => Glutaryl-[acp] methyl ester. Enoylglutaryl-[acp] methyl ester + NADPH + H+ <=> Glutaryl-[acp] methyl ester + NADP+ (R10118, EC 1.3.1.10). Catalysed by enoyl-[acyl-carrier protein] reductase I: HPSJM_01060.
(6) Glutaryl-[acp] methyl ester => 3-Ketopimeloyl-[acp] methyl ester. Glutaryl-[acp] methyl ester + Malonyl-[acyl-carrier protein] <=> 3-Ketopimeloyl-[acp] methyl ester + CO2 + Acyl-carrier protein (R10119, EC 2.3.1.179). Catalysed by 3-oxoacyl-[acyl-carrier-protein] synthase II: HPSJM_02830.
(7) 3-Ketopimeloyl-[acp] methyl ester => 3-Hydroxypimeloyl-[acp] methyl ester. 3-Ketopimeloyl-[acp] methyl ester + NADPH + H+ <=> 3-Hydroxypimeloyl-[acp] methyl ester + NADP+ (R10120, EC 1.1.1.100). Catalysed by 3-oxoacyl-[acyl-carrier protein] reductase: fabG.
(8) 3-Hydroxypimeloyl-[acp] methyl ester => Enoylpimeloyl-[acp] methyl ester. 3-Hydroxypimeloyl-[acp] methyl ester <=> Enoylpimeloyl-[acp] methyl ester + H2O (R10121, EC 4.2.1.59). Catalysed by 3-hydroxyacyl-[acyl-carrier-protein] dehydratase: fabZ.
(9) Enoylpimeloyl-[acp] methyl ester => Pimeloyl-[acyl-carrier protein] methyl ester. Enoylpimeloyl-[acp] methyl ester + NADPH + H+ <=> Pimeloyl-[acyl-carrier protein] methyl ester + NADP+ (R10122, EC 1.3.1.10). Catalysed by enoyl-[acyl-carrier protein] reductase I: HPSJM_01060.
(10) Pimeloyl-[acyl-carrier protein] methyl ester => Pimeloyl-[acyl-carrier protein]. Reaction R09725. No gene is listed for this step.

Riboflavin biosynthesis, plants and bacteria, GTP => riboflavin/FMN/FAD (module M00125, partly present):
(1) GTP => 2,5-Diamino-6-(5-phospho-D-ribosylamino)pyrimidin-4(3H)-one. GTP + 4 H2O <=> Formate + 2,5-Diamino-6-(5-phospho-D-ribosylamino)pyrimidin-4(3H)-one + 2 Orthophosphate (R00425, EC 3.5.4.25). Catalysed by GTP cyclohydrolase II: ribA (HPSJM_04060); 3,4-dihydroxy 2-butanone 4-phosphate synthase / GTP cyclohydrolase II: HPSJM_04070.
(2) 2,5-Diamino-6-(5-phospho-D-ribosylamino)pyrimidin-4(3H)-one => 5-Amino-6-(5'-phosphoribosylamino)uracil. 2,5-Diamino-6-(5-phospho-D-ribosylamino)pyrimidin-4(3H)-one + H2O <=> 5-Amino-6-(5'-phosphoribosylamino)uracil + Ammonia (R03459, EC 3.5.4.26). Catalysed by diaminohydroxyphosphoribosylaminopyrimidine deaminase / 5-amino-6-(5-phosphoribosylamino)uracil reductase: HPSJM_07680.
(3) 5-Amino-6-(5'-phosphoribosylamino)uracil => 5-Amino-6-(5'-phospho-D-ribitylamino)uracil. 5-Amino-6-(5'-phospho-D-ribitylamino)uracil + NADP+ <=> 5-Amino-6-(5'-phosphoribosylamino)uracil + NADPH + H+ (R03458, EC 1.1.1.193). Catalysed by diaminohydroxyphosphoribosylaminopyrimidine deaminase / 5-amino-6-(5-phosphoribosylamino)uracil reductase: HPSJM_07680.
(4) 5-Amino-6-(5'-phospho-D-ribitylamino)uracil => 5-Amino-6-(1-D-ribitylamino)uracil. Reaction R07280. No gene is listed for this step.
(5) New starting compound: D-Ribulose 5-phosphate => L-3,4-Dihydroxybutan-2-one 4-phosphate. D-Ribulose 5-phosphate <=> L-3,4-Dihydroxybutan-2-one 4-phosphate + Formate (R07281, EC 4.1.99.12). Catalysed by 3,4-dihydroxy 2-butanone 4-phosphate synthase / GTP cyclohydrolase II: HPSJM_04070.
(6) 5-Amino-6-(1-D-ribitylamino)uracil + L-3,4-Dihydroxybutan-2-one 4-phosphate => 6,7-Dimethyl-8-(D-ribityl)lumazine. 5-Amino-6-(1-D-ribitylamino)uracil + L-3,4-Dihydroxybutan-2-one 4-phosphate <=> 6,7-Dimethyl-8-(D-ribityl)lumazine + 2 H2O + Orthophosphate (R04457, EC 2.5.1.78). Catalysed by 6,7-dimethyl-8-ribityllumazine synthase: ribH (HPSJM_00010).
(7) 6,7-Dimethyl-8-(D-ribityl)lumazine => Riboflavin. 2 6,7-Dimethyl-8-(D-ribityl)lumazine <=> Riboflavin + 5-Amino-6-(1-D-ribitylamino)uracil (R00066, EC 2.5.1.9). Catalysed by riboflavin synthase: HPSJM_08135.
(8) Riboflavin => FMN. ATP + Riboflavin <=> ADP + FMN (R00549, EC 2.7.1.26). Catalysed by riboflavin kinase / FMN adenylyltransferase: HPSJM_01910.
(9) FMN => FAD. ATP + FMN <=> Diphosphate + FAD (R00161, EC 2.7.7.2). Catalysed by riboflavin kinase / FMN adenylyltransferase: HPSJM_01910.

De novo pyrimidine biosynthesis, glutamine (+ PRPP) => UMP (module M00051, partly present):
(1) L-Glutamine => Carbamoyl phosphate. 2 ATP + L-Glutamine + HCO3- + H2O <=> 2 ADP + Orthophosphate + L-Glutamate + Carbamoyl phosphate (R00575, EC 6.3.5.5). Catalysed by carbamoyl-phosphate synthase large subunit: carB (HPSJM_04680); carbamoyl-phosphate synthase small subunit: HPSJM_06175.
(2) Carbamoyl phosphate => N-Carbamoyl-L-aspartate. Carbamoyl phosphate + L-Aspartate <=> Orthophosphate + N-Carbamoyl-L-aspartate (R01397, EC 2.1.3.2). Catalysed by aspartate carbamoyltransferase catalytic subunit: pyrB (HPSJM_01925).
(3) N-Carbamoyl-L-aspartate => (S)-Dihydroorotate. (S)-Dihydroorotate + H2O <=> N-Carbamoyl-L-aspartate (R01993, EC 3.5.2.3). Catalysed by dihydroorotase: HPSJM_01445, HPSJM_02940.
(4) (S)-Dihydroorotate => Orotate. (S)-Dihydroorotate + Quinone <=> Orotate + Hydroquinone (R01868, EC 1.3.5.2). Catalysed by dihydroorotate dehydrogenase: HPSJM_02295.
(5) Orotate + 5-Phospho-alpha-D-ribose 1-diphosphate => Orotidine 5'-phosphate. Orotidine 5'-phosphate + Diphosphate <=> Orotate + 5-Phospho-alpha-D-ribose 1-diphosphate (R01870, EC 2.4.2.10). Catalysed by orotate phosphoribosyltransferase: pyrE (HPSJM_06285).
(6) Orotidine 5'-phosphate => UMP. Orotidine 5'-phosphate <=> UMP + CO2 (R00965, EC 4.1.1.23). Catalysed by orotidine-5'-phosphate decarboxylase: HPSJM_00025.

NAD biosynthesis, aspartate => quinolinate => NAD (module M00115, partly present):
(1) L-Aspartate => Iminoaspartate. Reaction R00481 or R07410 or R07407. No gene is listed for this step.
(2) Iminoaspartate => Quinolinate. Quinolinate + 2 H2O + Orthophosphate <=> Iminoaspartate + Glycerone phosphate (R04292, EC 2.5.1.72). Catalysed by quinolinate synthase: HPSJM_06805.
(3) Quinolinate => Nicotinate D-ribonucleotide. Nicotinate D-ribonucleotide + Diphosphate + CO2 <=> Quinolinate + 5-Phospho-alpha-D-ribose 1-diphosphate (R03348, EC 2.4.2.19). Catalysed by nicotinate-nucleotide pyrophosphorylase (carboxylating): HPSJM_06800.
(4) Nicotinate D-ribonucleotide => Deamino-NAD+. ATP + Nicotinate D-ribonucleotide <=> Diphosphate + Deamino-NAD+ (R03005, EC 2.7.7.18). Catalysed by nicotinate-nucleotide adenylyltransferase: HPSJM_06700.
(5) Deamino-NAD+ => NAD+. ATP + Deamino-NAD+ + Ammonia <=> AMP + Diphosphate + NAD+ (R00189, EC 6.3.1.5). Catalysed by NAD+ synthase: HPSJM_01765.

Pantothenate biosynthesis, valine/L-aspartate => pantothenate (module M00119, partly present):
(1) L-Valine <=> 3-Methyl-2-oxobutanoic acid. L-Valine + 2-Oxoglutarate <=> 3-Methyl-2-oxobutanoic acid + L-Glutamate (R01214, EC 2.6.1.42). Catalysed by branched-chain amino acid aminotransferase: HPSJM_07485.
(2) 3-Methyl-2-oxobutanoic acid => 2-Dehydropantoate. 5,10-Methylenetetrahydrofolate + 3-Methyl-2-oxobutanoic acid + H2O <=> Tetrahydrofolate + 2-Dehydropantoate (R01226, EC 2.1.2.11). Catalysed by 3-methyl-2-oxobutanoate hydroxymethyltransferase: panB (HPSJM_02055).
(3) 2-Dehydropantoate => (R)-Pantoate. Reaction R02472. No gene is listed for this step.
(4) New starting compound: L-Aspartate => beta-Alanine. L-Aspartate <=> beta-Alanine + CO2 (R00489, EC 4.1.1.11). Catalysed by aspartate 1-decarboxylase: HPSJM_00190.
(5) (R)-Pantoate + beta-Alanine => Pantothenate. ATP + (R)-Pantoate + beta-Alanine <=> AMP + Diphosphate + Pantothenate (R02473, EC 6.3.2.1). Catalysed by pantoate--beta-alanine ligase: panC (HPSJM_00030).

C1-unit interconversion, prokaryotes (module M00140, partly present):
(1) Tetrahydrofolate => 5,10-Methylenetetrahydrofolate. 5,10-Methylenetetrahydrofolate + Glycine + H2O <=> Tetrahydrofolate + L-Serine (R00945, EC 2.1.2.1). Catalysed by glycine hydroxymethyltransferase: HPSJM_01005.
(2) 5,10-Methylenetetrahydrofolate <=> 5,10-Methenyltetrahydrofolate. 5,10-Methylenetetrahydrofolate + NADP+ <=> 5,10-Methenyltetrahydrofolate + NADPH (R01220, EC 1.5.1.5). Catalysed by methylenetetrahydrofolate dehydrogenase (NADP+) / methenyltetrahydrofolate cyclohydrolase: HPSJM_02920.
(3) 5,10-Methenyltetrahydrofolate <=> 10-Formyltetrahydrofolate. 5,10-Methenyltetrahydrofolate + H2O <=> 10-Formyltetrahydrofolate + H+ (R01655, EC 3.5.4.9). Catalysed by methylenetetrahydrofolate dehydrogenase (NADP+) / methenyltetrahydrofolate cyclohydrolase: HPSJM_02920.
(4) 10-Formyltetrahydrofolate => Tetrahydrofolate. Reaction R00943. No gene is listed for this step.

Further reactions:
  4-Amino-2-methyl-5-(phosphooxymethyl)pyrimidine => 4-Amino-5-hydroxymethyl-2-methylpyrimidine diphosphate. ATP + 4-Amino-2-methyl-5-(phosphooxymethyl)pyrimidine <=> ADP + 4-Amino-5-hydroxymethyl-2-methylpyrimidine diphosphate (R04509, EC 2.7.4.7). Catalysed by hydroxymethylpyrimidine/phosphomethylpyrimidine kinase: HPSJM_04295.
  4-Amino-5-hydroxymethyl-2-methylpyrimidine diphosphate + 2-(2-Carboxy-4-methylthiazol-5-yl)ethyl phosphate => Thiamin monophosphate. 4-Amino-5-hydroxymethyl-2-methylpyrimidine diphosphate + 2-(2-Carboxy-4-methylthiazol-5-yl)ethyl phosphate <=> Thiamin monophosphate + Diphosphate + CO2 (R10712, EC 2.5.1.3). Catalysed by thiamine-phosphate pyrophosphorylase: thiE (HPSJM_04290).
  Demethylmenaquinol => Menaquinol. Demethylmenaquinol + S-Adenosyl-L-methionine <=> Menaquinol + S-Adenosyl-L-homocysteine (R09736, EC 2.1.1.163). Catalysed by demethylmenaquinone methyltransferase / 2-methoxy-6-polyprenyl-1,4-benzoquinol methylase: ubiE (HPSJM_07565).
  4-Hydroxybenzoate + all-trans-Polyprenyl diphosphate => 4-Hydroxy-3-polyprenylbenzoate. all-trans-Polyprenyl diphosphate + 4-Hydroxybenzoate <=> 4-Hydroxy-3-polyprenylbenzoate + Diphosphate (R05000, EC 2.5.1.39). Catalysed by 4-hydroxybenzoate polyprenyltransferase: ubiA (HPSJM_06825).
  4-Hydroxy-3-polyprenylbenzoate => 2-Polyprenylphenol. 2-Polyprenylphenol + CO2 <=> 4-Hydroxy-3-polyprenylbenzoate (R04985, EC 4.1.1.98). Catalysed by 4-hydroxy-3-polyprenylbenzoate decarboxylase: HPSJM_05205; flavin prenyltransferase: HPSJM_07525.
  2-Methoxy-6-all-trans-polyprenyl-1,4-benzoquinol => 5-Methoxy-2-methyl-3-(all-trans-polyprenyl)benzene-1,4-diol. S-Adenosyl-L-methionine + 2-Methoxy-6-all-trans-polyprenyl-1,4-benzoquinol <=> S-Adenosyl-L-homocysteine + 5-Methoxy-2-methyl-3-(all-trans-polyprenyl)benzene-1,4-diol (R09737, EC 2.1.1.201). Catalysed by demethylmenaquinone methyltransferase / 2-methoxy-6-polyprenyl-1,4-benzoquinol methylase: ubiE.
  Coproporphyrin III => Fe-coproporphyrin III. Fe-coproporphyrin III + 2 H+ <=> Coproporphyrin III + Fe2+ (R11329, EC 4.99.1.9). Catalysed by protoporphyrin/coproporphyrin ferrochelatase: hemH.
  7,8-Dihydroneopterin => 6-(Hydroxymethyl)-7,8-dihydropterin. 7,8-Dihydroneopterin <=> Glycolaldehyde + 6-(Hydroxymethyl)-7,8-dihydropterin (R03504, EC 4.1.2.25). Catalysed by 7,8-dihydroneopterin aldolase/epimerase/oxygenase: HPSJM_07705.
  6-(Hydroxymethyl)-7,8-dihydropterin => Dihydropteroate. 6-(Hydroxymethyl)-7,8-dihydropterin + 4-Aminobenzoate <=> Dihydropteroate + H2O (R03066, EC 2.5.1.15). Catalysed by dihydropteroate synthase: HPSJM_06150.
  6-Hydroxymethyl-7,8-dihydropterin diphosphate => Dihydropteroate. 6-Hydroxymethyl-7,8-dihydropterin diphosphate + 4-Aminobenzoate <=> Diphosphate + Dihydropteroate (R03067, EC 2.5.1.15). Catalysed by dihydropteroate synthase: HPSJM_06150.
  Dihydropteroate => Dihydrofolate. ATP + Dihydropteroate + L-Glutamate <=> ADP + Orthophosphate + Dihydrofolate (R02237, EC 6.3.2.12, 6.3.2.17). Catalysed by dihydrofolate synthase / folylpolyglutamate synthase: HPSJM_07990.
  D-Glucose 1-phosphate => UDP-glucose. UTP + D-Glucose 1-phosphate <=> Diphosphate + UDP-glucose (R00289, EC 2.7.7.9). Catalysed by UTP--glucose-1-phosphate uridylyltransferase: HPSJM_03290.
  O-Phospho-4-hydroxy-L-threonine => 2-Amino-3-oxo-4-phosphonooxybutyrate. O-Phospho-4-hydroxy-L-threonine + NAD+ <=> 2-Amino-3-oxo-4-phosphonooxybutyrate + NADH + H+ (R05681, EC 1.1.1.262). Catalysed by 4-hydroxythreonine-4-phosphate dehydrogenase: pdxA (HPSJM_08175).
  2-Amino-3-oxo-4-phosphonooxybutyrate => 3-Amino-2-oxopropyl phosphate. 2-Amino-3-oxo-4-phosphonooxybutyrate <=> 3-Amino-2-oxopropyl phosphate + CO2 (R07406, EC 1.1.1.262). Catalysed by 4-hydroxythreonine-4-phosphate dehydrogenase: pdxA.
  3-Amino-2-oxopropyl phosphate => Pyridoxine phosphate. 3-Amino-2-oxopropyl phosphate + 1-Deoxy-D-xylulose 5-phosphate <=> Pyridoxine phosphate + Orthophosphate + 2 H2O (R05838, EC 2.6.99.2). Catalysed by pyridoxine 5-phosphate synthase: HPSJM_08170.
  Thiamine => Thiamin diphosphate. ATP + Thiamine <=> AMP + Thiamin diphosphate (R00619, EC 2.7.6.2). Catalysed by thiamine pyrophosphokinase: HPSJM_06470.
  6-Amino-6-deoxyfutalosine => Futalosine. 6-Amino-6-deoxyfutalosine + H2O <=> Futalosine + Ammonia (R10695, EC 3.5.4.40). Catalysed by aminodeoxyfutalosine deaminase: HPSJM_01450.
  8-Amino-7-(carboxyamino)nonanoate => Dethiobiotin. 8-Amino-7-(carboxyamino)nonanoate + ATP <=> Dethiobiotin + ADP + Orthophosphate (R12934, EC 6.3.3.3). Catalysed by dethiobiotin synthetase: HPSJM_00165.
  Chorismate => 4-Amino-4-deoxychorismate. Chorismate + L-Glutamine <=> 4-Amino-4-deoxychorismate + L-Glutamate (R01716, EC 2.6.1.85). Catalysed by para-aminobenzoate synthetase / 4-amino-4-deoxychorismate lyase: HPSJM_01580.
  4-Amino-4-deoxychorismate => 4-Aminobenzoate. 4-Amino-4-deoxychorismate <=> 4-Aminobenzoate + Pyruvate (R05553, EC 4.1.3.38). Catalysed by para-aminobenzoate synthetase / 4-amino-4-deoxychorismate lyase: HPSJM_01580.
  GTP => 7,8-Dihydroneopterin 3'-triphosphate. GTP + H2O <=> 7,8-Dihydroneopterin 3'-triphosphate + Formate (R00424, EC 3.5.4.16). Catalysed by GTP cyclohydrolase IA: folE (HPSJM_04725); GTP cyclohydrolase I: HPSJM_04890.
  7,8-Dihydroneopterin 3'-triphosphate => 6-Pyruvoyltetrahydropterin. 7,8-Dihydroneopterin 3'-triphosphate <=> 6-Pyruvoyltetrahydropterin + Triphosphate (R04286, EC 4.2.3.12). Catalysed by 6-pyruvoyltetrahydropterin/6-carboxytetrahydropterin synthase: HPSJM_04745.
  4-Methyl-5-(2-phosphooxyethyl)thiazole + 4-Amino-5-hydroxymethyl-2-methylpyrimidine diphosphate => Thiamin monophosphate. 4-Amino-5-hydroxymethyl-2-methylpyrimidine diphosphate + 4-Methyl-5-(2-phosphooxyethyl)thiazole <=> Diphosphate + Thiamin monophosphate (R03223, EC 2.5.1.3). Catalysed by thiamine-phosphate pyrophosphorylase: thiE.
  NAD+ => NADP+. ATP + NAD+ <=> ADP + NADP+ (R00104, EC 2.7.1.23). Catalysed by NAD+ kinase: HPSJM_07885.
  Tetrahydrofolate <=> THF-L-glutamate. ATP + Tetrahydrofolate + L-Glutamate <=> ADP + Orthophosphate + THF-L-glutamate (R00942, EC 6.3.2.17). Catalysed by dihydrofolate synthase / folylpolyglutamate synthase: HPSJM_07990.
  Thiamine => 5-(2-Hydroxyethyl)-4-methylthiazole + 4-Amino-5-hydroxymethyl-2-methylpyrimidine. Thiamine + H2O <=> 4-Amino-5-hydroxymethyl-2-methylpyrimidine + 5-(2-Hydroxyethyl)-4-methylthiazole + H+ (R02133, EC 3.5.99.2). Catalysed by thiaminase (transcriptional activator TenA): HPSJM_06450.
  4-Amino-5-hydroxymethyl-2-methylpyrimidine => 4-Amino-2-methyl-5-(phosphooxymethyl)pyrimidine. ATP + 4-Amino-5-hydroxymethyl-2-methylpyrimidine <=> ADP + 4-Amino-2-methyl-5-(phosphooxymethyl)pyrimidine (R03471, EC 2.7.1.49). Catalysed by hydroxymethylpyrimidine/phosphomethylpyrimidine kinase: HPSJM_04295.
  5-(2-Hydroxyethyl)-4-methylthiazole => 4-Methyl-5-(2-phosphooxyethyl)thiazole. ATP + 5-(2-Hydroxyethyl)-4-methylthiazole <=> ADP + 4-Methyl-5-(2-phosphooxyethyl)thiazole (R04448, EC 2.7.1.50). Catalysed by hydroxyethylthiazole kinase: HPSJM_04300.
  L-Methionine => S-Adenosyl-L-methionine. Orthophosphate + Diphosphate + S-Adenosyl-L-methionine <=> ATP + L-Methionine + H2O (R00177, EC 2.5.1.6). Catalysed by S-adenosylmethionine synthetase: HPSJM_01070.
  L-Cysteine => [Enzyme]-S-sulfanylcysteine. [Enzyme]-cysteine + L-Cysteine <=> [Enzyme]-S-sulfanylcysteine + L-Alanine (R07460, EC 2.8.1.7). Catalysed by cysteine desulfurase: HPSJM_01210.
  THF-polyglutamate <=> THF-polyglutamate. ATP + THF-polyglutamate(n) + L-Glutamate <=> ADP + Orthophosphate + THF-polyglutamate(n+1) (R04241, EC 6.3.2.17). Catalysed by dihydrofolate synthase / folylpolyglutamate synthase: HPSJM_07990.

Other genes on the map:
  HPSJM_02175: 2-amino-4-hydroxy-6-hydroxymethyldihydropteridine pyrophosphokinase [K00950; EC 2.7.6.3]

Modules complete in this genome:
  Adenine ribonucleotide biosynthesis, IMP => ADP,ATP (M00049)
  Pyrimidine ribonucleotide biosynthesis, UMP => UDP/UTP,CDP/CTP (M00052)
  Coenzyme A biosynthesis, pantothenate => CoA (M00120)
  Heme biosynthesis, plants and bacteria, glutamate => heme (M00121)
  Biotin biosynthesis, pimeloyl-ACP/CoA => biotin (M00123)
  Molybdenum cofactor biosynthesis, GTP => molybdenum cofactor (M00880)
  Menaquinone biosynthesis, modified futalosine pathway (M00931)
